A KEGG organism pathway
Organism: Dolichospermum sp. DET69 (Prokaryotes > Bacteria > Cyanobacteriota > Dolichospermum)
Projected from a reference pathway through KEGG orthologs, so not all of it need apply to this organism.
Only part of this genome's gene assignments is listed here.

Reactions:
- Isochorismate => 2-Succinyl-5-enolpyruvyl-6-hydroxy-3-cyclohexene-1-carboxylate. Isochorismate + 2-Oxoglutarate <=> 2-Succinyl-5-enolpyruvyl-6-hydroxy-3-cyclohexene-1-carboxylate + CO2 (R08165, EC 2.2.1.9). Catalysed by 2-succinyl-5-enolpyruvyl-6-hydroxy-3-cyclohexene-1-carboxylate synthase: menD (EZY12_09900).
- 2-Succinyl-5-enolpyruvyl-6-hydroxy-3-cyclohexene-1-carboxylate => (1R,6R)-6-Hydroxy-2-succinylcyclohexa-2,4-diene-1-carboxylate. 2-Succinyl-5-enolpyruvyl-6-hydroxy-3-cyclohexene-1-carboxylate <=> (1R,6R)-6-Hydroxy-2-succinylcyclohexa-2,4-diene-1-carboxylate + Pyruvate (R08166, EC 4.2.99.20). Catalysed by 2-succinyl-6-hydroxy-2,4-cyclohexadiene-1-carboxylate synthase: menH (EZY12_15205).
- 2-Succinylbenzoyl-CoA <=> 1,4-Dihydroxy-2-naphthoyl-CoA. 2-Succinylbenzoyl-CoA <=> 1,4-Dihydroxy-2-naphthoyl-CoA + H2O (R07263, EC 4.1.3.36). Catalysed by naphthoate synthase: menB (EZY12_00595).
- Demethylphylloquinol => Phylloquinol. Demethylphylloquinol + S-Adenosyl-L-methionine <=> Phylloquinol + S-Adenosyl-L-homocysteine (R04994, EC 2.1.1.329). Catalysed by demethylphylloquinol methyltransferase: ubiE (EZY12_25180).
- 2-Polyprenyl-6-methoxyphenol => 2-Methoxy-6-all-trans-polyprenyl-1,4-benzoquinol. 2-Polyprenyl-6-methoxyphenol + Oxygen <=> 2-Methoxy-6-all-trans-polyprenyl-1,4-benzoquinol + H2O (R12658, EC 1.14.13.-). Catalysed by 2-octaprenyl-6-methoxyphenol hydroxylase: EZY12_00490.
- 2-Polyprenyl-6-methoxyphenol + Oxygen <=> 2-Polyprenyl-6-methoxy-1,4-benzoquinone + H2O (R08773, EC 1.14.13.-). Catalysed by 2-octaprenyl-6-methoxyphenol hydroxylase: EZY12_00490.

The pathway described above: Ubiquinone and other terpenoid-quinone biosynthesis - Dolichospermum sp. DET69
KEGG pathway dot00130
Class: Metabolism > Metabolism of cofactors and vitamins

Ubiquinone (UQ), also called coenzyme Q, and plastoquinone (PQ) are electron carriers in oxidative phosphorylation and photosynthesis, respectively. The quinoid nucleus of ubiquinone is derived from the shikimate pathway; 4-hydroxybenzoate is directly formed from chorismate in bacteria, while it can be formed from either chorismate or tyrosine in yeast. The following biosynthesis of terpenoid moiety involves reactions of prenylation, decarboxylation, and three hydroxylations alternating with three methylations. The order of these reactions are somewhat different between bacteria and yeast. Phylloquinone (vitamin K1), menaquinone (vitamin K2), and tocopherol (vitamin E) are fat-soluble vitamins. Phylloquinone is a compound present in all photosynthetic plants serving as a cofactor for photosystem I-mediated electron transport. Menaquinone is an obligatory component of the electron-transfer pathway in bacteria.

Modules complete in this genome:
- Phylloquinone biosynthesis, chorismate (+ phytyl-PP) => phylloquinol (M00932)
